Pathway: Metabolic pathways - Rhodococcus pyridinivorans SB3094 (part 5 of 9)
KEGG pathway rpy01100
Organism: Rhodococcus pyridinivorans SB3094 (Prokaryotes > Bacteria > Actinomycetota > Rhodococcus)
Projected from a reference pathway through KEGG orthologs, so not all of it need apply to this organism.

## F420 biosynthesis, archaea (module M00378, partly present)
5. Coenzyme F420-0 <=> Coenzyme F420-1. Coenzyme F420-0 + GTP + L-Glutamate <=> Coenzyme F420-1 + GDP + Orthophosphate (R09399, EC 6.3.2.31). Catalysed by dehydro coenzyme F420 reductase / coenzyme F420-0:L-glutamate ligase / coenzyme F420-1:gamma-L-glutamate ligase: Y013_07660.
6. Coenzyme F420-1 <=> Coenzyme F420. Coenzyme F420-1 + GTP + L-Glutamate <=> Coenzyme F420 + GDP + Orthophosphate (R09400, EC 6.3.2.34). Catalysed by dehydro coenzyme F420 reductase / coenzyme F420-0:L-glutamate ligase / coenzyme F420-1:gamma-L-glutamate ligase: Y013_07660.

## Trans-cinnamate degradation, trans-cinnamate => acetyl-CoA (module M00545, partly present)
1. trans-Cinnamate <=> cis-3-(3-Carboxyethenyl)-3,5-cyclohexadiene-1,2-diol. trans-Cinnamate + Oxygen + NADH + H+ <=> cis-3-(3-Carboxyethenyl)-3,5-cyclohexadiene-1,2-diol + NAD+ (R06783, EC 1.14.12.19). Catalysed by 3-phenylpropionate/trans-cinnamate dioxygenase ferredoxin reductase component: Y013_00525, Y013_18115; 3-phenylpropionate/trans-cinnamate dioxygenase ferredoxin component: Y013_18105.
2. cis-3-(3-Carboxyethenyl)-3,5-cyclohexadiene-1,2-diol <=> trans-2,3-Dihydroxycinnamate. Reaction R06785. No gene is listed for this step.
3. From the substrate of step 1: trans-Cinnamate <=> trans-3-Hydroxycinnamate. Reaction R06781. No gene is listed for this step.
4. trans-3-Hydroxycinnamate <=> trans-2,3-Dihydroxycinnamate. Reaction R06787. No gene is listed for this step.
5. trans-2,3-Dihydroxycinnamate <=> 2-Hydroxy-6-ketononatrienedioate. trans-2,3-Dihydroxycinnamate + Oxygen <=> 2-Hydroxy-6-ketononatrienedioate (R06788, EC 1.13.11.16). Catalysed by 2,3-dihydroxyphenylpropionate 1,2-dioxygenase: mhpB (Y013_12695), Y013_22370.
6. 2-Hydroxy-6-ketononatrienedioate <=> 2-Hydroxy-2,4-pentadienoate. 2-Hydroxy-6-ketononatrienedioate + H2O <=> 2-Hydroxy-2,4-pentadienoate + Fumarate (R06789, EC 3.7.1.14). Catalysed by 2-hydroxy-6-oxonona-2,4-dienedioate hydrolase: Y013_12690, Y013_22375.
7. 2-Hydroxy-2,4-pentadienoate <=> 4-Hydroxy-2-oxopentanoate. Reaction R02601 (Y013_12565, Y013_15615), as in step 5 of module M00569.
8. 4-Hydroxy-2-oxopentanoate <=> Acetaldehyde. Reaction R00750 (Y013_12505, Y013_15605), as in step 6 of module M00569.
9. Acetaldehyde <=> Acetyl-CoA. Reaction R00228 (Y013_12500, Y013_15610), as in step 7 of module M00569.

## Thiamine biosynthesis, prokaryotes, AIR (+ DXP/glycine) => TMP/TPP (module M00895, partly present)
1. Sulfur-carrier protein <=> Adenylyl-[sulfur-carrier protein]. Reaction R07459. No gene is listed for this step.
2. Adenylyl-[sulfur-carrier protein] <=> Thiocarboxy-[sulfur-carrier protein]. Reaction R07461. No gene is listed for this step.
3. New starting compound: Glycine <=> Iminoglycine. Glycine + Oxygen <=> Iminoglycine + Hydrogen peroxide (R07463, EC 1.4.3.19). Catalysed by glycine oxidase: Y013_10130, Y013_14250.
4. 1-Deoxy-D-xylulose 5-phosphate + Iminoglycine + Thiocarboxy-[sulfur-carrier protein] <=> 2-[(2R,5Z)-2-Carboxy-4-methylthiazol-5(2H)-ylidene]ethyl phosphate. 1-Deoxy-D-xylulose 5-phosphate + Iminoglycine + Thiocarboxy-[sulfur-carrier protein] <=> 2-[(2R,5Z)-2-Carboxy-4-methylthiazol-5(2H)-ylidene]ethyl phosphate + Sulfur-carrier protein + 2 H2O (R10247, EC 2.8.1.10). Catalysed by thiazole synthase: thiG (Y013_10120), thiG (Y013_14240).
5. 2-[(2R,5Z)-2-Carboxy-4-methylthiazol-5(2H)-ylidene]ethyl phosphate <=> 2-(2-Carboxy-4-methylthiazol-5-yl)ethyl phosphate. Reaction R09977. No gene is listed for this step.
6. New starting compound: Aminoimidazole ribotide <=> 4-Amino-2-methyl-5-(phosphooxymethyl)pyrimidine. Aminoimidazole ribotide + S-Adenosyl-L-methionine <=> 4-Amino-2-methyl-5-(phosphooxymethyl)pyrimidine + 5'-Deoxyadenosine + L-Methionine + Formate + CO (R03472, EC 4.1.99.17). Catalysed by phosphomethylpyrimidine synthase: Y013_12850.
7. 4-Amino-2-methyl-5-(phosphooxymethyl)pyrimidine <=> 4-Amino-5-hydroxymethyl-2-methylpyrimidine diphosphate. Reaction R04509 (Y013_10095, Y013_14215), as in step 3 of module M00899.
8. 4-Amino-5-hydroxymethyl-2-methylpyrimidine diphosphate + 2-(2-Carboxy-4-methylthiazol-5-yl)ethyl phosphate <=> Thiamin monophosphate. 4-Amino-5-hydroxymethyl-2-methylpyrimidine diphosphate + 2-(2-Carboxy-4-methylthiazol-5-yl)ethyl phosphate <=> Thiamin monophosphate + Diphosphate + CO2 (R10712, EC 2.5.1.3). Catalysed by thiamine-phosphate pyrophosphorylase: Y013_10135, Y013_14255.
9. Thiamin monophosphate <=> Thiamin diphosphate. ATP + Thiamin monophosphate <=> ADP + Thiamin diphosphate (R00617, EC 2.7.4.16). Catalysed by thiamine-monophosphate kinase: Y013_00870.

## Trehalose biosynthesis, D-glucose-1P => trehalose (module M00565, partly present)
1. D-Glucose 1-phosphate <=> ADP-glucose. Reaction R00948 (Y013_22930), as in step 3 of module M00854.
2. ADP-glucose <=> Amylose. Reaction R02421. No gene is listed for this step.
3. Amylose <=> Starch. Reaction R02110 (Y013_00095, Y013_06885), as in step 5 of module M00854.
4. Starch <=> Maltodextrin. Starch + n H2O <=> (n+1) Maltodextrin (R11261, EC 3.2.1.68). Catalysed by isoamylase: Y013_05600, Y013_06940.
5. Maltodextrin <=> 1-alpha-D-[(1->4)-alpha-D-Glucosyl](n-1)-alpha-D-glucopyranoside (R01824, EC 5.4.99.15). Catalysed by (1->4)-alpha-D-glucan 1-alpha-D-glucosylmutase: Y013_05605.
6. 1-alpha-D-[(1->4)-alpha-D-Glucosyl](n-1)-alpha-D-glucopyranoside <=> alpha,alpha-Trehalose. 1-alpha-D-[(1->4)-alpha-D-Glucosyl](n-1)-alpha-D-glucopyranoside + H2O <=> alpha,alpha-Trehalose + Maltodextrin (R11256, EC 3.2.1.141). Catalysed by maltooligosyltrehalose trehalohydrolase: Y013_05640.

## Methylcitrate cycle (module M00982, partly present)
1. Oxaloacetate + Propanoyl-CoA <=> 2-Methylcitrate. Reaction R00931. No gene is listed for this step.
2. 2-Methylcitrate <=> 2-Methyl-trans-aconitate. Reaction R11263. No gene is listed for this step.
3. 2-Methyl-trans-aconitate <=> (Z)-But-2-ene-1,2,3-tricarboxylate. Reaction R11264. No gene is listed for this step.
4. (Z)-But-2-ene-1,2,3-tricarboxylate <=> (2S,3R)-3-Hydroxybutane-1,2,3-tricarboxylate. (2S,3R)-3-Hydroxybutane-1,2,3-tricarboxylate <=> (Z)-But-2-ene-1,2,3-tricarboxylate + H2O (R04425, EC 4.2.1.99). Catalysed by aconitate hydratase A / 2-methylisocitrate dehydratase: Y013_02720, Y013_23605.
5. (2S,3R)-3-Hydroxybutane-1,2,3-tricarboxylate <=> Succinate. (2S,3R)-3-Hydroxybutane-1,2,3-tricarboxylate <=> Pyruvate + Succinate (R00409, EC 4.1.3.30). Catalysed by isocitrate/methylisocitrate lyase: Y013_09760.
6. Succinate <=> Fumarate. Reaction R02164 (sdhA, Y013_08020, Y013_05555, Y013_08025, Y013_08010, Y013_08015), as in step 8 of module M00009.
7. Fumarate <=> (S)-Malate. Reaction R01082 (Y013_22700, Y013_21900), as in step 9 of module M00009.
8. (S)-Malate <=> Oxaloacetate. Reaction R00361 (Y013_01225, Y013_03145), as in step 10 of module M00009.

## Tyrosine degradation, tyrosine => homogentisate (module M00044, partly present)
1. L-Tyrosine <=> 3-(4-Hydroxyphenyl)pyruvate. L-Tyrosine + 2-Oxoglutarate <=> 3-(4-Hydroxyphenyl)pyruvate + L-Glutamate (R00734, EC 2.6.1.9). Catalysed by histidinol-phosphate aminotransferase: Y013_05420, Y013_17755.
2. 3-(4-Hydroxyphenyl)pyruvate <=> Homogentisate. 3-(4-Hydroxyphenyl)pyruvate + Oxygen <=> Homogentisate + CO2 (R02521, EC 1.13.11.27). Catalysed by 4-hydroxyphenylpyruvate dioxygenase: Y013_13200.
3. Homogentisate <=> 4-Maleylacetoacetate. Homogentisate + Oxygen <=> 4-Maleylacetoacetate (R02519, EC 1.13.11.5). Catalysed by homogentisate 1,2-dioxygenase: Y013_13090.
4. 4-Maleylacetoacetate <=> 4-Fumarylacetoacetate. Reaction R03181. No gene is listed for this step.
5. 4-Fumarylacetoacetate <=> Acetoacetate + Fumarate. Acetoacetate + Fumarate <=> 4-Fumarylacetoacetate + H2O (R01364, EC 3.7.1.2). Catalysed by fumarylacetoacetase: Y013_13080.

## Pantothenate biosynthesis, valine/L-aspartate => pantothenate (module M00119, partly present)
1. L-Valine <=> 3-Methyl-2-oxobutanoic acid. Reaction R01214 (Y013_06030), as in step 5 of module M00019.
2. 3-Methyl-2-oxobutanoic acid <=> 2-Dehydropantoate. 5,10-Methylenetetrahydrofolate + 3-Methyl-2-oxobutanoic acid + H2O <=> Tetrahydrofolate + 2-Dehydropantoate (R01226, EC 2.1.2.11). Catalysed by 3-methyl-2-oxobutanoate hydroxymethyltransferase: Y013_06105.
3. 2-Dehydropantoate <=> (R)-Pantoate. Reaction R02472. No gene is listed for this step.
4. New starting compound: L-Aspartate <=> beta-Alanine. L-Aspartate <=> beta-Alanine + CO2 (R00489, EC 4.1.1.11, 4.1.1.15). Catalysed by aspartate 1-decarboxylase: Y013_18730; glutamate decarboxylase: Y013_06815.
5. (R)-Pantoate + beta-Alanine <=> Pantothenate. ATP + (R)-Pantoate + beta-Alanine <=> AMP + Diphosphate + Pantothenate (R02473, EC 6.3.2.1). Catalysed by pantoate--beta-alanine ligase: Y013_18725.

## Molybdenum cofactor biosynthesis, GTP => molybdenum cofactor (module M00880, partly present)
1. GTP <=> (8S)-3',8-Cyclo-7,8-dihydroguanosine 5'-triphosphate. GTP + S-Adenosyl-L-methionine + Reduced acceptor <=> (8S)-3',8-Cyclo-7,8-dihydroguanosine 5'-triphosphate + 5'-Deoxyadenosine + L-Methionine + Acceptor (R09394, EC 4.1.99.22). Catalysed by GTP 3',8-cyclase: Y013_07080.
2. (8S)-3',8-Cyclo-7,8-dihydroguanosine 5'-triphosphate <=> Precursor Z. (8S)-3',8-Cyclo-7,8-dihydroguanosine 5'-triphosphate + H2O <=> Precursor Z + Diphosphate (R11372, EC 4.6.1.17). Catalysed by cyclic pyranopterin monophosphate synthase: Y013_07090.
3. Precursor Z <=> Molybdopterin. Precursor Z + 2 Thiocarboxy-[sulfur-carrier protein] <=> Molybdopterin + 2 Sulfur-carrier protein (R09395, EC 2.8.1.12). Catalysed by molybdopterin synthase catalytic subunit: Y013_07095.
4. Molybdopterin <=> Adenylated molybdopterin. Reaction R09726. No gene is listed for this step.
5. Adenylated molybdopterin <=> Molybdoenzyme molybdenum cofactor. Adenylated molybdopterin + Molybdate <=> Molybdoenzyme molybdenum cofactor + AMP + H2O (R09735, EC 2.10.1.1). Catalysed by molybdopterin molybdotransferase: Y013_07085, Y013_07395, Y013_21310.

## Ergothioneine biosynthesis, bacteria, histidine => ergothioneine (module M01062, partly present)
1. L-Glutamate + L-Cysteine <=> gamma-L-Glutamyl-L-cysteine. ATP + L-Glutamate + L-Cysteine <=> ADP + Orthophosphate + gamma-L-Glutamyl-L-cysteine (R00894, EC 6.3.2.2). Catalysed by glutamate---cysteine ligase: Y013_21550; glutamate---cysteine ligase / carboxylate-amine ligase: Y013_00570, Y013_03595, Y013_10055, Y013_14175.
2. New starting compound: L-Histidine <=> Hercynine. L-Histidine + 3 S-Adenosyl-L-methionine + H+ <=> Hercynine + 3 S-Adenosyl-L-homocysteine (R01169, EC 2.1.1.44). Catalysed by L-histidine Nalpha-methyltransferase: Y013_21565.
3. gamma-L-Glutamyl-L-cysteine + Hercynine <=> gamma-L-Glutamyl-S-(hercyn-2-yl)-L-cysteine S-oxide. Hercynine + gamma-L-Glutamyl-L-cysteine + Oxygen <=> gamma-L-Glutamyl-S-(hercyn-2-yl)-L-cysteine S-oxide + H2O (R11013, EC 1.14.99.50). Catalysed by gamma-glutamyl hercynylcysteine S-oxide synthase: Y013_21555.
4. gamma-L-Glutamyl-S-(hercyn-2-yl)-L-cysteine S-oxide <=> S-(Hercyn-2-yl)-L-cysteine S-oxide. gamma-L-Glutamyl-S-(hercyn-2-yl)-L-cysteine S-oxide + H2O <=> S-(Hercyn-2-yl)-L-cysteine S-oxide + L-Glutamate (R11021, EC 3.5.1.118). Catalysed by gamma-glutamyl hercynylcysteine S-oxide hydrolase: Y013_21560.
5. S-(Hercyn-2-yl)-L-cysteine S-oxide <=> Ergothioneine. Reaction R11023. No gene is listed for this step.

## Phenylalanine biosynthesis, chorismate => phenylpyruvate => phenylalanine (module M00024, partly present)
1. Chorismate <=> Prephenate (R01715, EC 5.4.99.5). Catalysed by chorismate mutase: Y013_21125, Y013_24220.
2. Prephenate <=> Phenylpyruvate. Prephenate <=> Phenylpyruvate + H2O + CO2 (R01373, EC 4.2.1.51). Catalysed by prephenate dehydratase: Y013_17265.
3. Phenylpyruvate <=> L-Phenylalanine. L-Phenylalanine + 2-Oxoglutarate <=> Phenylpyruvate + L-Glutamate (R00694, EC 2.6.1.9). Catalysed by histidinol-phosphate aminotransferase: Y013_05420, Y013_17755.

## C1-unit interconversion, prokaryotes (module M00140, partly present)
1. Tetrahydrofolate <=> 5,10-Methylenetetrahydrofolate. 5,10-Methylenetetrahydrofolate + Glycine + H2O <=> Tetrahydrofolate + L-Serine (R00945, EC 2.1.2.1). Catalysed by glycine hydroxymethyltransferase: Y013_21870.
2. 5,10-Methylenetetrahydrofolate <=> 5,10-Methenyltetrahydrofolate. 5,10-Methylenetetrahydrofolate + NADP+ <=> 5,10-Methenyltetrahydrofolate + NADPH (R01220, EC 1.5.1.5). Catalysed by methylenetetrahydrofolate dehydrogenase (NADP+) / methenyltetrahydrofolate cyclohydrolase: Y013_08075, Y013_25250.
3. 5,10-Methenyltetrahydrofolate <=> 10-Formyltetrahydrofolate. 5,10-Methenyltetrahydrofolate + H2O <=> 10-Formyltetrahydrofolate + H+ (R01655, EC 3.5.4.9). Catalysed by methylenetetrahydrofolate dehydrogenase (NADP+) / methenyltetrahydrofolate cyclohydrolase: Y013_08075, Y013_25250.
4. 10-Formyltetrahydrofolate <=> Tetrahydrofolate. Reaction R00943. No gene is listed for this step.

## Isoleucine biosynthesis, pyruvate => 2-oxobutanoate (module M00535, partly present)
1. Pyruvate <=> (R)-2-Methylmalate. Reaction R07399. No gene is listed for this step.
2. (R)-2-Methylmalate <=> 2-Methylmaleate. (R)-2-Methylmalate <=> 2-Methylmaleate + H2O (R03896, EC 4.2.1.35). Catalysed by 3-isopropylmalate/(R)-2-methylmalate dehydratase large subunit: Y013_06665; 3-isopropylmalate/(R)-2-methylmalate dehydratase small subunit: Y013_06660.
3. 2-Methylmaleate <=> D-erythro-3-Methylmalate. 2-Methylmaleate + H2O <=> D-erythro-3-Methylmalate (R03898, EC 4.2.1.35). Catalysed by 3-isopropylmalate/(R)-2-methylmalate dehydratase large subunit: Y013_06665; 3-isopropylmalate/(R)-2-methylmalate dehydratase small subunit: Y013_06660.
4. D-erythro-3-Methylmalate <=> 2-Oxobutanoate. 2-Oxobutanoate + CO2 + NADH + H+ <=> D-erythro-3-Methylmalate + NAD+ (R00994, EC 1.1.1.85). Catalysed by 3-isopropylmalate dehydrogenase: Y013_05060, Y013_06710.

## Betaine degradation, bacteria, betaine => pyruvate (module M00975, partly present)
1. Betaine <=> N,N-Dimethylglycine. Reaction R13016. No gene is listed for this step.
2. N,N-Dimethylglycine <=> Sarcosine. Reaction R01564 or R01565 or R13028. No gene is listed for this step.
3. Sarcosine <=> Glycine. Sarcosine + H2O + Oxygen <=> Glycine + Formaldehyde + Hydrogen peroxide (R00610, EC 1.5.3.1). Catalysed by sarcosine oxidase: Y013_10230, Y013_14350.
4. Glycine <=> L-Serine. Reaction R00945 (Y013_21870), as in step 1 of module M00140.
5. L-Serine <=> Pyruvate. L-Serine <=> Pyruvate + Ammonia (R00220, EC 4.3.1.19). Catalysed by threonine dehydratase: Y013_05650.

## Guanine ribonucleotide degradation, GMP => Urate (module M00959, partly present)
1. GMP <=> Guanosine. GMP + H2O <=> Guanosine + Orthophosphate (R01227, EC 3.1.3.5). Catalysed by 5'-nucleotidase: Y013_03635, Y013_17750; 5'-nucleotidase: Y013_03740; 5'/3'-nucleotidase: Y013_09680.
2. Guanosine <=> Guanine. Guanosine + Orthophosphate <=> Guanine + alpha-D-Ribose 1-phosphate (R02147, EC 2.4.2.1). Catalysed by purine-nucleoside phosphorylase: Y013_07950; purine-nucleoside/S-methyl-5'-thioadenosine phosphorylase / adenosine deaminase: Y013_05735; purine/pyrimidine-nucleoside phosphorylase: Y013_03515.
3. Guanine <=> Xanthine. Reaction R01676. No gene is listed for this step.
4. Xanthine <=> Urate. Reaction R02103 (Y013_07025, Y013_07030, Y013_07035), as in step 1 of module M00546.

## Glycogen degradation, glycogen => glucose-6P (module M00855, partly present)
1. Starch <=> D-Glucose 1-phosphate. Starch + Orthophosphate <=> Amylose + D-Glucose 1-phosphate (R02111, EC 2.4.1.1). Catalysed by glycogen phosphorylase: Y013_00105; 4-alpha-glucanotransferase: Y013_24260.
2. D-Glucose 1-phosphate <=> D-Glucose 6-phosphate (R08639, EC 5.4.2.2). Catalysed by phosphoglucomutase: Y013_07220.

## Zeaxanthin biosynthesis, lycopene => beta-carotene => zeaxanthin (module M01045, partly present)
1. Lycopene <=> gamma-Carotene (R05341, EC 5.5.1.19). Catalysed by lycopene beta-cyclase: Y013_02705.
2. gamma-Carotene <=> beta-Carotene (R03824, EC 5.5.1.19). Catalysed by lycopene beta-cyclase: Y013_02705.
3. beta-Carotene => beta-Cryptoxanthin. Reaction R07558. No gene is listed for this step.
4. beta-Cryptoxanthin => Zeaxanthin. Reaction R07559. No gene is listed for this step.

## Further reactions
* (25R)-3alpha,7alpha,12alpha-Trihydroxy-5beta-cholestan-26-oyl-CoA <=> (25S)-3alpha,7alpha,12alpha-Trihydroxy-5beta-cholestan-26-oyl-CoA (R08734, EC 5.1.99.4). Catalysed by alpha-methylacyl-CoA racemase: Y013_10320, Y013_12800, Y013_14440, Y013_23850.
* (25R)-3alpha,7alpha-Dihydroxy-5beta-cholestanoyl-CoA <=> (25S)-3alpha,7alpha-Dihydroxy-5beta-cholestanoyl-CoA (R08739, EC 5.1.99.4). Catalysed by alpha-methylacyl-CoA racemase: Y013_10320, Y013_12800, Y013_14440, Y013_23850.
* 3-Hydroxypropionyl-CoA <=> Propenoyl-CoA. 3-Hydroxypropionyl-CoA <=> Propenoyl-CoA + H2O (R03045, EC 4.2.1.17). Catalysed by enoyl-CoA hydratase: Y013_06925, Y013_24455; 3-hydroxyacyl-CoA dehydrogenase / enoyl-CoA hydratase / 3-hydroxybutyryl-CoA epimerase: Y013_18185.
* Propenoyl-CoA <=> Propanoyl-CoA. Propanoyl-CoA + NADP+ <=> Propenoyl-CoA + NADPH + H+ (R00919, EC 1.3.1.-). Catalysed by acrylyl-CoA reductase (NADPH): Y013_16755.
* 2-Methylfumaryl-CoA <=> 3-Methylfumaryl-CoA (R09283, EC 5.4.1.3). Catalysed by 2-methylfumaryl-CoA isomerase: Y013_15560.
* OPC8-CoA <=> trans-2-Enoyl-OPC8-CoA. OPC8-CoA + FAD <=> trans-2-Enoyl-OPC8-CoA + FADH2 (R07888, EC 1.3.3.6). Catalysed by acyl-CoA oxidase: Y013_09325.
* 3-Oxo-OPC8-CoA <=> OPC6-CoA. OPC6-CoA + Acetyl-CoA <=> CoA + 3-Oxo-OPC8-CoA (R07891, EC 2.3.1.16). Catalysed by acetyl-CoA acyltransferase: Y013_00620, Y013_19150, Y013_19375, Y013_15550, Y013_17300.
* OPC6-CoA <=> trans-2-Enoyl-OPC6-CoA. OPC6-CoA + FAD <=> trans-2-Enoyl-OPC6-CoA + FADH2 (R07892, EC 1.3.3.6). Catalysed by acyl-CoA oxidase: Y013_09325.
* 3-Oxo-OPC6-CoA <=> OPC4-CoA. OPC4-CoA + Acetyl-CoA <=> CoA + 3-Oxo-OPC6-CoA (R07895, EC 2.3.1.16). Catalysed by acetyl-CoA acyltransferase: Y013_00620, Y013_19150, Y013_19375, Y013_15550, Y013_17300.
* OPC4-CoA <=> trans-2-Enoyl-OPC4-CoA. OPC4-CoA + FAD <=> trans-2-Enoyl-OPC4-CoA + FADH2 (R07896, EC 1.3.3.6). Catalysed by acyl-CoA oxidase: Y013_09325.
* 3-Oxo-OPC4-CoA <=> (+)-7-Isojasmonic acid CoA. (+)-7-Isojasmonic acid CoA + Acetyl-CoA <=> CoA + 3-Oxo-OPC4-CoA (R07899, EC 2.3.1.16). Catalysed by acetyl-CoA acyltransferase: Y013_00620, Y013_19150, Y013_19375, Y013_15550, Y013_17300.
* (2S)-Ethylmalonyl-CoA <=> (2R)-Ethylmalonyl-CoA (R09979, EC 5.1.99.1). Catalysed by methylmalonyl-CoA/ethylmalonyl-CoA epimerase: Y013_00070.
* 2-Oxoglutarate <=> L-Glutamate. L-Glutamate + NADP+ + H2O <=> 2-Oxoglutarate + Ammonia + NADPH + H+ (R00248, EC 1.4.1.13, 1.4.1.3, 1.4.1.4). Catalysed by glutamate dehydrogenase (NAD(P)+): Y013_23615; glutamate dehydrogenase (NADP+): Y013_00410; glutamate synthase (NADPH) large chain: Y013_16850, Y013_24205; glutamate synthase (NADPH) small chain: gltD (Y013_16855).
* D-Erythrose 4-phosphate + Glycerone phosphate <=> Sedoheptulose 1,7-bisphosphate. Sedoheptulose 1,7-bisphosphate <=> Glycerone phosphate + D-Erythrose 4-phosphate (R01829, EC 4.1.2.13). Catalysed by fructose-bisphosphate aldolase, class II: Y013_10600, Y013_14720.
* 5'-Methylthioadenosine <=> 5-Methylthio-D-ribose. 5'-Methylthioadenosine + H2O <=> Adenine + 5-Methylthio-D-ribose (R01401, EC 3.2.2.9). Catalysed by adenosylhomocysteine nucleosidase: Y013_07060.
* 5'-Methylthioadenosine <=> S-Methyl-5-thio-D-ribose 1-phosphate. 5'-Methylthioadenosine + Orthophosphate <=> Adenine + S-Methyl-5-thio-D-ribose 1-phosphate (R01402, EC 2.4.2.28). Catalysed by purine-nucleoside/S-methyl-5'-thioadenosine phosphorylase / adenosine deaminase: Y013_05735.
* Cobalt-sirohydrochlorin <=> Cobalt-factor III. Cobalt-sirohydrochlorin + S-Adenosyl-L-methionine <=> Cobalt-factor III + S-Adenosyl-L-homocysteine (R05808, EC 2.1.1.151). Catalysed by precorrin-2 C20-methyltransferase / precorrin-3B C17-methyltransferase: Y013_10505, Y013_14625.
* Cobalt-precorrin 4 <=> Cobalt-precorrin 5A. Cobalt-precorrin 4 + S-Adenosyl-L-methionine <=> Cobalt-precorrin 5A + S-Adenosyl-L-homocysteine (R05810, EC 2.1.1.271). Catalysed by precorrin-4/cobalt-precorrin-4 C11-methyltransferase: Y013_10510, Y013_14630.
* Cobalt-precorrin 6 <=> Cobalt-dihydro-precorrin 6. Cobalt-precorrin 6 + NADH + H+ <=> Cobalt-dihydro-precorrin 6 + NAD+ (R05812, EC 1.3.1.106). Catalysed by precorrin-6A/cobalt-precorrin-6A reductase: Y013_10555, Y013_14675.
* Cobalt-dihydro-precorrin 6 <=> Cobalt-precorrin 7. Cobalt-dihydro-precorrin 6 + S-Adenosyl-L-methionine <=> Cobalt-precorrin 7 + S-Adenosyl-L-homocysteine + CO2 (R07774, EC 2.1.1.196). Catalysed by precorrin-6B C5,15-methyltransferase / cobalt-precorrin-6B C5,C15-methyltransferase: Y013_10515, Y013_14635.
* Cobalt-precorrin 7 <=> Cobalt-precorrin 8. Cobalt-precorrin 7 + S-Adenosyl-L-methionine <=> Cobalt-precorrin 8 + S-Adenosyl-L-homocysteine (R07775, EC 2.1.1.289). Catalysed by precorrin-6B C5,15-methyltransferase / cobalt-precorrin-6B C5,C15-methyltransferase: Y013_10515, Y013_14635.
* Cobalt-precorrin 8 <=> Cobyrinate (R05814, EC 5.4.99.60). Catalysed by precorrin-8X/cobalt-precorrin-8 methylmutase: cobH.
* Cobyrinate <=> Cob(II)yrinate a,c diamide. Cobyrinate + 2 L-Glutamine + 2 ATP + 2 H2O <=> Cob(II)yrinate a,c diamide + 2 L-Glutamate + 2 ADP + 2 Orthophosphate (R05815, EC 6.3.5.11). Catalysed by cobyrinic acid a,c-diamide synthase: Y013_10530, Y013_14650.
* Dolichyl phosphate D-mannose + [Protein]-L-serine <=> (Man)1 (Ser/Thr)1. Dolichyl phosphate D-mannose + [Protein]-L-serine <=> Dolichyl phosphate + G13027 (R07620, EC 2.4.1.109). Catalysed by dolichyl-phosphate-mannose-protein mannosyltransferase: Y013_21380.
* 5-Oxopentanoate <=> Glutarate. 5-Oxopentanoate + NAD+ + H2O <=> Glutarate + NADH + H+ (R02401, EC 1.2.1.20). Catalysed by succinate-semialdehyde dehydrogenase / glutarate-semialdehyde dehydrogenase: Y013_03120, Y013_12775, gabD2, Y013_21120.
* Glutaryl-CoA <=> Crotonoyl-CoA. Glutaryl-CoA + Electron-transferring flavoprotein <=> Crotonoyl-CoA + Reduced electron-transferring flavoprotein + CO2 (R02488, EC 1.3.8.6). Catalysed by glutaryl-CoA dehydrogenase: Y013_13310.
* L-2-Aminoadipate 6-semialdehyde <=> L-2-Aminoadipate (R13037). Catalysed by L-aminoadipate-semialdehyde dehydrogenase: Y013_07850.
* D-Glycerate <=> 2-Phospho-D-glycerate. D-Glycerate + ATP <=> 2-Phospho-D-glycerate + ADP (R08572, EC 2.7.1.165). Catalysed by glycerate 2-kinase: Y013_02475, Y013_23275, Y013_23750.
* 2-Phosphoglycolate <=> Glycolate. 2-Phosphoglycolate + H2O <=> Glycolate + Orthophosphate (R01334, EC 3.1.3.18). Catalysed by phosphoglycolate phosphatase: Y013_06175.
* Glycolate + Oxygen <=> Glyoxylate + Hydrogen peroxide (R00475, EC 1.1.3.15). Catalysed by glycolate dehydrogenase FAD-linked subunit: Y013_07860, Y013_23865.
* 3-Ketoglutaryl-[acp] methyl ester <=> 3-Hydroxyglutaryl-[acp] methyl ester. 3-Ketoglutaryl-[acp] methyl ester + NADPH + H+ <=> 3-Hydroxyglutaryl-[acp] methyl ester + NADP+ (R10116, EC 1.1.1.100). Catalysed by 3-oxoacyl-[acyl-carrier protein] reductase: Y013_03795, fabG, Y013_13165, Y013_13325, Y013_15530, Y013_23365, Y013_25855, Y013_25865.
* 3-Ketopimeloyl-[acp] methyl ester <=> 3-Hydroxypimeloyl-[acp] methyl ester. 3-Ketopimeloyl-[acp] methyl ester + NADPH + H+ <=> 3-Hydroxypimeloyl-[acp] methyl ester + NADP+ (R10120, EC 1.1.1.100). Catalysed by 3-oxoacyl-[acyl-carrier protein] reductase: Y013_03795, fabG, Y013_13165, Y013_13325, Y013_15530, Y013_23365, Y013_25855, Y013_25865.
* Uridine <=> alpha-D-Ribose 1-phosphate. Uridine + Orthophosphate <=> Uracil + alpha-D-Ribose 1-phosphate (R01876, EC 2.4.2.2). Catalysed by purine/pyrimidine-nucleoside phosphorylase: Y013_03515.
* 2-Methoxy-6-all-trans-polyprenyl-1,4-benzoquinol <=> 5-Methoxy-2-methyl-3-(all-trans-polyprenyl)benzene-1,4-diol. S-Adenosyl-L-methionine + 2-Methoxy-6-all-trans-polyprenyl-1,4-benzoquinol <=> S-Adenosyl-L-homocysteine + 5-Methoxy-2-methyl-3-(all-trans-polyprenyl)benzene-1,4-diol (R09737, EC 2.1.1.201). Catalysed by demethylmenaquinone methyltransferase / 2-methoxy-6-polyprenyl-1,4-benzoquinol methylase: Y013_09160.
* Xylitol <=> D-Xylulose. Xylitol + NAD+ <=> D-Xylulose + NADH + H+ (R01896, EC 1.1.1.14). Catalysed by L-iditol 2-dehydrogenase: Y013_22145.
* D-Xylulose <=> D-Xylulose 5-phosphate. ATP + D-Xylulose <=> ADP + D-Xylulose 5-phosphate (R01639, EC 2.7.1.17). Catalysed by xylulokinase: Y013_22160.
* p-Tolualdehyde <=> Toluate. p-Tolualdehyde + NADP+ + H2O <=> Toluate + NADPH + H+ (R05289, EC 1.2.1.28). Catalysed by benzaldehyde dehydrogenase (NAD): Y013_22045.
* 2-Methylbenzaldehyde <=> o-Toluate. 2-Methylbenzaldehyde + NADP+ + H2O <=> o-Toluate + NADPH + H+ (R05663, EC 1.2.1.28). Catalysed by benzaldehyde dehydrogenase (NAD): Y013_22045.
* 3-Methylbenzaldehyde <=> m-Methylbenzoate. 3-Methylbenzaldehyde + NADP+ + H2O <=> m-Methylbenzoate + NADPH + H+ (R05664, EC 1.2.1.28). Catalysed by benzaldehyde dehydrogenase (NAD): Y013_22045.
* 2-(1,2-Epoxy-1,2-dihydrophenyl)acetyl-CoA <=> 2-Oxepin-2(3H)-ylideneacetyl-CoA (R09837, EC 5.3.3.18). Catalysed by 2-(1,2-epoxy-1,2-dihydrophenyl)acetyl-CoA isomerase: Y013_00885.
* 3-Oxo-5,6-dehydrosuberyl-CoA <=> 5-Carboxy-2-pentenoyl-CoA. 3-Oxo-5,6-dehydrosuberyl-CoA + CoA <=> 5-Carboxy-2-pentenoyl-CoA + Acetyl-CoA (R09839, EC 2.3.1.223). Catalysed by 2-(1,2-epoxy-1,2-dihydrophenyl)acetyl-CoA isomerase: Y013_00885.
* 5-Carboxy-2-pentenoyl-CoA <=> (3S)-3-Hydroxyadipyl-CoA. 5-Carboxy-2-pentenoyl-CoA + H2O <=> (3S)-3-Hydroxyadipyl-CoA (R06942, EC 4.2.1.17). Catalysed by enoyl-CoA hydratase: Y013_06925, Y013_24455; 3-hydroxyacyl-CoA dehydrogenase / enoyl-CoA hydratase / 3-hydroxybutyryl-CoA epimerase: Y013_18185.
* (3S)-3-Hydroxyadipyl-CoA <=> 3-Oxoadipyl-CoA. (3S)-3-Hydroxyadipyl-CoA + NAD+ <=> 3-Oxoadipyl-CoA + NADH + H+ (R06941, EC 1.1.1.157, 1.1.1.35). Catalysed by 3-hydroxybutyryl-CoA dehydrogenase: Y013_07145, Y013_09755, Y013_12180; 3-hydroxyacyl-CoA dehydrogenase / enoyl-CoA hydratase / 3-hydroxybutyryl-CoA epimerase: Y013_18185.
* 3-Oxoadipyl-CoA <=> Succinyl-CoA. Succinyl-CoA + Acetyl-CoA <=> CoA + 3-Oxoadipyl-CoA (R00829, EC 2.3.1.16). Catalysed by acetyl-CoA acyltransferase: Y013_00620, Y013_19150, Y013_19375, Y013_15550, Y013_17300.
* Pyruvate <=> L-Alanine. L-Alanine + 2-Oxoglutarate <=> Pyruvate + L-Glutamate (R00258, EC 2.6.1.2). Catalysed by alanine-synthesizing transaminase: Y013_10885, Y013_15005.
* (6Z,9Z,12Z,15Z,18Z,21Z)-Tetracosahexaenoyl-CoA => (2E,6Z,9Z,12Z,15Z,18Z,21Z)-Tetracosaheptaenoyl-CoA. (6Z,9Z,12Z,15Z,18Z,21Z)-Tetracosahexaenoyl-CoA + Oxygen <=> (2E,6Z,9Z,12Z,15Z,18Z,21Z)-Tetracosaheptaenoyl-CoA + Hydrogen peroxide (R07934, EC 1.3.3.6). Catalysed by acyl-CoA oxidase: Y013_09325.
* (6Z,9Z,12Z,15Z,18Z)-Tetracosapentaenoyl-CoA => (2E,6Z,9Z,12Z,15Z,18Z)-Tetracosahexaenoyl-CoA. (6Z,9Z,12Z,15Z,18Z)-Tetracosapentaenoyl-CoA + Oxygen <=> (2E,6Z,9Z,12Z,15Z,18Z)-Tetracosahexaenoyl-CoA + Hydrogen peroxide (R07950, EC 1.3.3.6). Catalysed by acyl-CoA oxidase: Y013_09325.
* Anthraniloyl-CoA <=> 2-Methylquinolin-4-ol. Anthraniloyl-CoA + 2 Malonyl-CoA <=> 2-Methylquinolin-4-ol + 3 CO2 + 3 CoA (R12049, EC 2.3.1.-). Catalysed by acyl carrier protein: Y013_06225.
* Indoleglycerol phosphate <=> Indole. Indoleglycerol phosphate <=> Indole + D-Glyceraldehyde 3-phosphate (R02340, EC 4.2.1.20). Catalysed by tryptophan synthase alpha chain: Y013_05320; tryptophan synthase beta chain: Y013_05325; tryptophan synthase beta chain: Y013_23200.
* Acetate <=> Acetyl-CoA. ATP + Acetate + CoA <=> AMP + Diphosphate + Acetyl-CoA (R00235, EC 6.2.1.1). Catalysed by acetyl-CoA synthetase: Y013_01195, Y013_18500, Y013_25910.
* L-Gulonate <=> L-Gulono-1,4-lactone. L-Gulono-1,4-lactone + H2O <=> L-Gulonate (R02933, EC 3.1.1.17). Catalysed by gluconolactonase: Y013_23805.
* 2-Aminomuconate semialdehyde <=> 2-Aminomuconate. 2-Aminomuconate semialdehyde + NAD+ + H2O <=> 2-Aminomuconate + H+ + NADH (R03889, EC 1.2.1.32). Catalysed by aminomuconate-semialdehyde/2-hydroxymuconate-6-semialdehyde dehydrogenase: Y013_12510.
* 5,10-Methylenetetrahydrofolate <=> 5-Methyltetrahydrofolate. 5-Methyltetrahydrofolate + NAD+ <=> 5,10-Methylenetetrahydrofolate + NADH + H+ (R07168, EC 1.5.1.54). Catalysed by methylenetetrahydrofolate reductase (NADH): Y013_05840.
* 2-Oxo-3-hydroxy-4-phosphobutanoate <=> O-Phospho-4-hydroxy-L-threonine. O-Phospho-4-hydroxy-L-threonine + 2-Oxoglutarate <=> 2-Oxo-3-hydroxy-4-phosphobutanoate + L-Glutamate (R05085, EC 2.6.1.52). Catalysed by phosphoserine aminotransferase: Y013_20595.
* Pyridoxine phosphate <=> Pyridoxal phosphate. Pyridoxine phosphate + Oxygen <=> Hydrogen peroxide + Pyridoxal phosphate (R00278, EC 1.4.3.5). Catalysed by pyridoxamine 5'-phosphate oxidase: Y013_20605, Y013_21510.
* L-4-Hydroxyphenylglycine + L-Arginine + L-Serine <=> Nocardicin G. 5 ATP + 3 L-4-Hydroxyphenylglycine + L-Arginine + L-Serine + H2O <=> 5 AMP + 5 Diphosphate + Nocardicin G + L-4-Hydroxyphenylglycyl-L-arginine (R10880). Catalysed by MbtH protein: Y013_19555.
* Thiamin monophosphate <=> Thiamine. Thiamin monophosphate + H2O <=> Thiamine + Orthophosphate (R02135, EC 3.1.3.100). Catalysed by ribosome biogenesis GTPase / thiamine phosphate phosphatase: Y013_03280, Y013_07525.
* 2-trans,6-trans-Farnesal <=> Farnesoic acid. 2-trans,6-trans-Farnesal + NAD+ + H2O <=> Farnesoic acid + NADH + H+ (R08146, EC 1.2.1.3). Catalysed by aldehyde dehydrogenase (NAD+): Y013_11580, Y013_23855, Y013_24210.
* 3-Ureidopropionate <=> beta-Alanine. 3-Ureidopropionate + H2O <=> beta-Alanine + CO2 + Ammonia (R00905, EC 3.5.1.6). Catalysed by beta-ureidopropionase / N-carbamoyl-L-amino-acid hydrolase: Y013_00675.
* (R)-3-Ureidoisobutyrate <=> (R)-3-Amino-2-methylpropanoate. (R)-3-Ureidoisobutyrate + H2O <=> (R)-3-Amino-2-methylpropanoate + CO2 + Ammonia (R04666, EC 3.5.1.6). Catalysed by beta-ureidopropionase / N-carbamoyl-L-amino-acid hydrolase: Y013_00675.
* Maleic acid <=> Fumarate (R01087, EC 5.2.1.1). Catalysed by maleate isomerase: Y013_19070.
* L-Threonine <=> 2-Oxobutanoate. L-Threonine <=> 2-Oxobutanoate + Ammonia (R00996, EC 4.3.1.19). Catalysed by threonine dehydratase: Y013_05650.
* S-Adenosyl-L-homocysteine <=> S-Ribosyl-L-homocysteine. S-Adenosyl-L-homocysteine + H2O <=> S-Ribosyl-L-homocysteine + Adenine (R00194, EC 3.2.2.9). Catalysed by adenosylhomocysteine nucleosidase: Y013_07060.
* L-Cystathionine <=> L-Cysteine. L-Cystathionine + H2O <=> L-Cysteine + Ammonia + 2-Oxobutanoate (R01001, EC 4.4.1.1). Catalysed by cystathionine gamma-lyase: Y013_06630.
* Ammonia <=> L-Glutamine. ATP + L-Glutamate + Ammonia <=> ADP + Orthophosphate + L-Glutamine (R00253, EC 6.3.1.2). Catalysed by glutamine synthetase: Y013_00695, Y013_06070, Y013_06095, Y013_25885, Y013_25890.
* 3-Sulfopyruvate <=> Sulfoacetaldehyde. 3-Sulfopyruvate <=> Sulfoacetaldehyde + CO2 (R05774, EC 4.1.1.79). Catalysed by sulfopyruvate decarboxylase subunit alpha: Y013_22630; sulfopyruvate decarboxylase subunit beta: Y013_22625.
* Propanoyl-CoA <=> Propenoyl-CoA. Propanoyl-CoA + Oxygen <=> Propenoyl-CoA + Hydrogen peroxide (R12356, EC 1.3.3.6). Catalysed by acyl-CoA oxidase: Y013_09325.
* 3-Oxopropanoate <=> Acetyl-CoA. 3-Oxopropanoate + CoA + NAD+ <=> Acetyl-CoA + CO2 + NADH + H+ (R00705, EC 1.2.1.18, 1.2.1.27). Catalysed by malonate-semialdehyde dehydrogenase (acetylating) / methylmalonate-semialdehyde dehydrogenase: Y013_12925, Y013_24435.
* 3-Oxopropanoate <=> Acetyl-CoA. 3-Oxopropanoate + CoA + NADP+ <=> Acetyl-CoA + CO2 + NADPH + H+ (R00706, EC 1.2.1.18). Catalysed by malonate-semialdehyde dehydrogenase (acetylating) / methylmalonate-semialdehyde dehydrogenase: Y013_12925, Y013_24435.
* O-Phospho-L-homoserine <=> L-Threonine. O-Phospho-L-homoserine + H2O <=> L-Threonine + Orthophosphate (R01466, EC 4.2.3.1). Catalysed by threonine synthase: Y013_24540.
* Acetoacetate <=> (R)-3-Hydroxybutanoate. (R)-3-Hydroxybutanoate + NAD+ <=> Acetoacetate + NADH + H+ (R01361, EC 1.1.1.30). Catalysed by 3-hydroxybutyrate dehydrogenase: Y013_18000.
* 3-Aminopropanal <=> beta-Alanine. 3-Aminopropanal + NAD+ + H2O <=> beta-Alanine + NADH + H+ (R00904, EC 1.2.1.3). Catalysed by aldehyde dehydrogenase (NAD+): Y013_11580, Y013_23855, Y013_24210.
* 8-Amino-7-(carboxyamino)nonanoate <=> Dethiobiotin. 8-Amino-7-(carboxyamino)nonanoate + ATP <=> Dethiobiotin + ADP + Orthophosphate (R12934, EC 6.3.3.3). Catalysed by dethiobiotin synthetase: Y013_05575.
* UDP-N-acetyl-alpha-D-glucosamine <=> UDP-N-acetyl-2-amino-2-deoxy-D-glucuronate. UDP-N-acetyl-alpha-D-glucosamine + 2 NAD+ + H2O <=> UDP-N-acetyl-2-amino-2-deoxy-D-glucuronate + 2 NADH + 2 H+ (R00421, EC 1.1.1.136). Catalysed by UDP-N-acetyl-D-glucosamine dehydrogenase: Y013_21645.
* 1D-myo-Inositol 3-phosphate <=> myo-Inositol. 1D-myo-Inositol 3-phosphate + H2O <=> myo-Inositol + Orthophosphate (R01187, EC 3.1.3.25). Catalysed by myo-inositol-1(or 4)-monophosphatase: Y013_01845, Y013_05375.
* N4-Acetylaminobutanal <=> 4-Acetamidobutanoate. N4-Acetylaminobutanal + NAD+ + H2O <=> 4-Acetamidobutanoate + NADH + H+ (R05050, EC 1.2.1.3). Catalysed by aldehyde dehydrogenase (NAD+): Y013_11580, Y013_23855, Y013_24210.
* sn-Glycerol 3-phosphate <=> 1-Acyl-sn-glycerol 3-phosphate. sn-Glycerol 3-phosphate + Acyl-CoA <=> 1-Acyl-sn-glycerol 3-phosphate + CoA (R00851, EC 2.3.1.15). Catalysed by glycerol-3-phosphate O-acyltransferase: Y013_20195.
